39485.0 (lanl/friendlyNets): Valine, leucine and isoleucine biosynthesis
Organism: Lachnospira eligens
11 reactions and 11 genes.
The model file names no subsystems; reactions are grouped by the subsystem or pathway that their identifiers have in BiGG, VMH, KEGG or MetaCyc, so a group may be only a fragment of its pathway.

reaction | equation | compartment | EC | gene rule | PMID
rxn00902_c0: acetyl-CoA:3-methyl-2-oxobutanoate C-acetyltransferase (thioester-hydrolysing, carboxymethyl-forming) | H2O + Acetyl-CoA + 3-Methyl-2-oxobutanoate => 2-Isopropylmalate + CoA + H+ | cytosol | 2.3.3.13, 4.1.3.12 | UEA96779.1 or UEA96834.1 | -
rxn02789_c0: 2-Isopropylmalate hydro-lyase | 2-Isopropylmalate <=> H2O + 2-Isopropylmaleate | cytosol | 4.2.1.33 | UEA98694.1 or UEA98564.1 or (UEA98563.1 and (UEA98694.1 or UEA98564.1)) or UEA98563.1 | -
rxn02811_c0: 3-Isopropylmalate hydro-lyase | 3-Isopropylmalate <=> 2-Isopropylmaleate + H2O | cytosol | 4.2.1.33 | UEA98694.1 or UEA98564.1 or (UEA98563.1 and (UEA98694.1 or UEA98564.1)) or UEA98563.1 | -
rxn03435_c0: (R)-2,3-Dihydroxy-3-methylpentanoate:NADP+ oxidoreductase (isomerizing) | 2,3-Dihydroxy-3-methylvalerate + NADP <=> (R)-3-Hydroxy-3-methyl-2-oxopentanoate + NADPH + H+ | cytosol | 1.1.1.86 | UEA98558.1 | -
rxn03062_c0: 3-Isopropylmalate:NAD+ oxidoreductase | NAD + 3-Isopropylmalate <=> 2-isopropyl-3-oxosuccinate + NADH + H+ | cytosol | 1.1.1.85 | UEA97269.1 | -
rxn01208_c0: 2-Oxo-4-methyl-3-carboxypentanoate decarboxylation | H+ + 2-isopropyl-3-oxosuccinate => CO2 + 4MOP | cytosol | - | - | -
rxn03437_c0: (R)-2,3-Dihydroxy-3-methylpentanoate hydro-lyase | 2,3-Dihydroxy-3-methylvalerate => H2O + 3MOP | cytosol | 4.2.1.9 | UEA97268.1 or UEA96236.1 | -
rxn00735_c0: (2R,3S)-3-methylmalate:NAD+ oxidoreductase | NADH + CO2 + 2-Oxobutyrate <=> D-erythro-3-Methylmalate + NAD | cytosol | 1.1.1.85 | UEA97269.1 | -
rxn03068_c0: (R)-2,3-Dihydroxy-3-methylbutanoate:NADP+ oxidoreductase (isomerizing) | NADP + 2,3-Dihydroxy-isovalerate <=> 2-Oxo-3-hydroxyisovalerate + NADPH + H+ | cytosol | 1.1.1.86 | UEA98558.1 | -
rxn08043_c0: pyruvate:2-oxobutanoate acetaldehydetransferase (decarboxylating) | Pyruvate + H+ + 2-Oxobutyrate => 2-Aceto-2-hydroxybutanoate + CO2 | cytosol | 2.2.1.6 | UEA97267.1 or UEA98557.1 | -
rxn03436_c0: (S)-2-Aceto-2-hydroxybutanoate:NADP+ oxidoreductase (isomerizing) | 2-Aceto-2-hydroxybutanoate => (R)-3-Hydroxy-3-methyl-2-oxopentanoate | cytosol | 1.1.1.86, 5.4.99.3 | - | -

Genes: UEA96779.1, UEA96834.1, UEA98558.1, UEA98694.1, UEA98564.1, UEA98563.1, UEA97269.1, UEA97268.1, UEA96236.1, UEA97267.1, UEA98557.1